Oxidoreduction of electron transfer metabolites in an organism or community that the file does not name
Subsystem of SRR9222082.asm1 (Gibbons-Lab/2021_microbiome_course_data), a genome-scale metabolic model of an organism or community that the file does not name. It holds 3 reactions and 4 genes.
The model file names no subsystems; reactions are grouped by the subsystem or pathway that their identifiers have in BiGG, VMH, KEGG or MetaCyc, so a group may be only a fragment of its pathway.

reaction | equation | compartment | EC | gene rule | PMID
CO2FO | Carbon monoxide + Oxidized ferredoxin + H2O → CO2 + Reduced ferredoxin + 2 H+ | cytosol | - | k141_20_9 | -
FNRR3 | Oxidized ferredoxin + Hydrogen → Reduced ferredoxin + 2 H+ | cytosol | - | k141_12_115 or k141_8_32 | -
NADH dehydrogenase (ubiquinone-8 & 3.5 protons) | 4.5 H+ [cytosol] + NADH [cytosol] + Ubiquinone-8 [cytosol] → 3.5 H+ [extracellular space] + NAD+ [cytosol] + Ubiquinol-8 [cytosol] | several | 1.6.5.3 | k141_12_114 and k141_12_115 | -